One subsystem of Path2Models BMID000000142695, a genome-scale metabolic model of Ruminococcus champanellensis (strain DSM 18848 / JCM 17042 / 18P13): 5 reactions and 5 genes.
The model assigns no subsystems; reactions are grouped by the KEGG pathway of their KEGG reaction, so a group may be only a fragment of its pathway. Arrows are two-way because the pipeline did not curate directions.

- H(+) + L-glutamine zwitterion + ADP + phosphate ⇌ NH4(+) + ATP + L-glutamate in the intracellular. L-Glutamate:ammonia ligase (ADP-forming) (EC 6.3.1.2), encoded by RUM_RS01180 or RUM_RS08070. KEGG R00253.
- H(+) + 2-oxoglutarate + L-glutamine zwitterion + NADPH ⇌ NADP(+) + 2 L-glutamate in the intracellular. L-Glutamate:NADP+ oxidoreductase (transaminating) (EC 1.4.1.13), encoded by gltA or gdhA or asnB. KEGG R00114.
- H(+) + NADH(2-) + 2-oxoglutarate + L-glutamine zwitterion ⇌ NAD(+) + 2 L-glutamate in the intracellular. L-glutamate:NAD+ oxidoreductase (transaminating) (EC 1.4.1.14), encoded by gltA or gdhA or asnB. KEGG R00093.
- H2O + NADP(+) + L-glutamate ⇌ H(+) + NH4(+) + 2-oxoglutarate + NADPH in the intracellular. L-Glutamate:NADP+ oxidoreductase (deaminating) (EC 1.4.1.13, 1.4.1.2, 1.4.1.3, 1.4.1.4), encoded by gdhA or gltA. KEGG R00248.
- H2O + NAD(+) + L-glutamate ⇌ H(+) + NADH(2-) + NH4(+) + 2-oxoglutarate in the intracellular. L-glutamate:NAD+ oxidoreductase (deaminating) (EC 1.4.1.2, 1.4.1.3, 1.4.1.4), encoded by gdhA or gltA. KEGG R00243.

Subsystem: Nitrogen metabolism